AGORA2 Lactobacillus crispatus FB049 03: Fatty acid synthesis
Organism: Lactobacillus crispatus FB049 03
91 reactions and 3 genes.
Reactions are grouped by the subsystem they have in other AGORA2 strains.

reaction | equation | compartment | EC | gene rule | PMID
2-methylpropionyl-ACPmalonyl-[acyl-carrier-protein] C-acyltransferase (decarboxylating) | 2-methylpropionyl-ACP,isobutyryl-ACP + H+ + Malonyl-[acyl-carrier protein] -> 4-methyl-3-oxo-pentanoyl-ACP + acyl carrier protein + CO2 | cytoplasm | 2.3.1.41 | unknown gene and HMPREF9250_RS10810 | -
4-methyl-3-oxo-pentanoyl-ACPNADP+ oxidoreductase | 4-methyl-3-oxo-pentanoyl-ACP + H+ + NADPH <-> 4-methyl-3-hydroxy-pentanoyl-ACP + NADP+ | cytoplasm | 1.1.1.100 | HMPREF9250_RS10820 | -
3-methylbutanoyl-ACPmalonyl-[acyl-carrier-protein] C-acyltransferase (decarboxylating) | 3-methylbutanoyl-ACP,isovaleryl-ACP + H+ + Malonyl-[acyl-carrier protein] -> 5-methyl-3-oxo-hexanoyl-ACP + acyl carrier protein + CO2 | cytoplasm | 2.3.1.41 | HMPREF9250_RS10810 and unknown gene | -
5-methyl-3-oxo-hexanoyl-ACPNADP+ oxidoreductase | 5-methyl-3-oxo-hexanoyl-ACP + H+ + NADPH <-> 5-methyl-3-hydroxy-hexanoyl-ACP + NADP+ | cytoplasm | 1.1.1.100 | HMPREF9250_RS10820 | -
5-methyl-3-hydroxy-hexanoyl-ACP hydro-lyase | 5-methyl-3-hydroxy-hexanoyl-ACP -> 5-methyl-trans-hex-2-enoyl-ACP + H2O | cytoplasm | 4.2.1.59 | - | -
5-methyl-trans-hex-2-enoyl-ACPNAD+ oxidoreductase (A-specific) | 5-methyl-trans-hex-2-enoyl-ACP + H+ + NADH -> 5-methyl-hexanoyl-ACP + NAD+ | cytoplasm | 1.3.1.9 | HMPREF9250_RS10780 | -
5-methyl-hexanoyl-ACPmalonyl-[acyl-carrier-protein] C-acyltransferase (decarboxylating) | 5-methyl-hexanoyl-ACP + H+ + Malonyl-[acyl-carrier protein] -> 7-methyl-3-oxo-octanoyl-ACP + acyl carrier protein + CO2 | cytoplasm | 2.3.1.41 | unknown gene and HMPREF9250_RS10810 | -
7-methyl-3-oxo-octanoyl-ACPNADP+ oxidoreductase | 7-methyl-3-oxo-octanoyl-ACP + H+ + NADPH <-> 7-methyl-3-hydroxy-octanoyl-ACP + NADP+ | cytoplasm | 1.1.1.100 | HMPREF9250_RS10820 | -
7-methyl-3-hydroxy-octanoyl-ACP hydro-lyase | 7-methyl-3-hydroxy-octanoyl-ACP -> 7-methyl-trans-oct-2-enoyl-ACP + H2O | cytoplasm | 4.2.1.59 | - | -
7-methyl-trans-oct-2-enoyl-ACPNAD+ oxidoreductase (A-specific) | 7-methyl-trans-oct-2-enoyl-ACP + H+ + NADH -> 7-methyl-octanoyl-ACP + NAD+ | cytoplasm | 1.3.1.9 | HMPREF9250_RS10780 | -
7-methyl-octanoyl-ACPmalonyl-[acyl-carrier-protein] C-acyltransferase (decarboxylating) | 7-methyl-octanoyl-ACP + H+ + Malonyl-[acyl-carrier protein] -> 9-methyl-3-oxo-decanoyl-ACP + acyl carrier protein + CO2 | cytoplasm | 2.3.1.41 | unknown gene and HMPREF9250_RS10810 | -
9-methyl-3-oxo-decanoyl-ACPNADP+ oxidoreductase | 9-methyl-3-oxo-decanoyl-ACP + H+ + NADPH <-> 9-methyl-3-hydroxy-decanoyl-ACP + NADP+ | cytoplasm | 1.1.1.100 | HMPREF9250_RS10820 | -
9-methyl-3-hydroxy-decanoyl-ACP hydro-lyase | 9-methyl-3-hydroxy-decanoyl-ACP -> 9-methyl-trans-dec-2-enoyl-ACP + H2O | cytoplasm | 4.2.1.59 | - | -
9-methyl-trans-dec-2-enoyl-ACPNAD+ oxidoreductase (A-specific) | 9-methyl-trans-dec-2-enoyl-ACP + H+ + NADH -> 9-methyl-decanoyl-ACP + NAD+ | cytoplasm | 1.3.1.9 | HMPREF9250_RS10780 | -
9-methyl-decanoyl-ACPmalonyl-[acyl-carrier-protein] C-acyltransferase (decarboxylating) | 9-methyl-decanoyl-ACP + H+ + Malonyl-[acyl-carrier protein] -> 11-methyl-3-oxo-dodecanoyl-ACP + acyl carrier protein + CO2 | cytoplasm | 2.3.1.41 | HMPREF9250_RS10810 and unknown gene | -
11-methyl-3-oxo-dodecanoyl-ACPNADP+ oxidoreductase | 11-methyl-3-oxo-dodecanoyl-ACP + H+ + NADPH <-> 11-methyl-3-hydroxy-dodecanoyl-ACP + NADP+ | cytoplasm | 1.1.1.100 | HMPREF9250_RS10820 | -
11-methyl-3-hydroxy-dodecanoyl-ACP hydro-lyase | 11-methyl-3-hydroxy-dodecanoyl-ACP -> 11-methyl-trans-dodec-2-enoyl-ACP + H2O | cytoplasm | 4.2.1.59 | - | -
11-methyl-trans-dodec-2-enoyl-ACPNAD+ oxidoreductase (A-specific) | 11-methyl-trans-dodec-2-enoyl-ACP + H+ + NADH -> 11-methyl-dodecanoyl-ACP + NAD+ | cytoplasm | 1.3.1.9 | HMPREF9250_RS10780 | -
11-methyl-dodecanoyl-ACPmalonyl-[acyl-carrier-protein] C-acyltransferase (decarboxylating) | 11-methyl-dodecanoyl-ACP + H+ + Malonyl-[acyl-carrier protein] -> 13-methyl-3-oxo-tetra-decanoyl-ACP + acyl carrier protein + CO2 | cytoplasm | 2.3.1.41 | HMPREF9250_RS10810 and unknown gene | -
13-methyl-3-oxo-tetra-decanoyl-ACPNADP+ oxidoreductase | 13-methyl-3-oxo-tetra-decanoyl-ACP + H+ + NADPH <-> 13-methyl-3-hydroxy-tetra-decanoyl-ACP + NADP+ | cytoplasm | 1.1.1.100 | HMPREF9250_RS10820 | -
13-methyl-3-hydroxy-tetra-decanoyl-ACP hydro-lyase | 13-methyl-3-hydroxy-tetra-decanoyl-ACP -> 13-methyl-trans-tetra-dec-2-enoyl-ACP + H2O | cytoplasm | 4.2.1.59 | - | -
13-methyl-trans-tetra-dec-2-enoyl-ACPNAD+ oxidoreductase (A-specific) | 13-methyl-trans-tetra-dec-2-enoyl-ACP + H+ + NADH -> 13-methyl-tetra-decanoyl-ACP + NAD+ | cytoplasm | 1.3.1.9 | HMPREF9250_RS10780 | -
13-methyl-tetra-decanoyl-ACPmalonyl-[acyl-carrier-protein] C-acyltransferase (decarboxylating) | 13-methyl-tetra-decanoyl-ACP + H+ + Malonyl-[acyl-carrier protein] -> 15-methyl-3-oxo-hexa-decanoyl-ACP + acyl carrier protein + CO2 | cytoplasm | 2.3.1.41 | HMPREF9250_RS10810 and unknown gene | -
15-methyl-3-oxo-hexa-decanoyl-ACPNADP+ oxidoreductase | 15-methyl-3-oxo-hexa-decanoyl-ACP + H+ + NADPH <-> 15-methyl-3-hydroxy-hexa-decanoyl-ACP + NADP+ | cytoplasm | 1.1.1.100 | HMPREF9250_RS10820 | -
15-methyl-3-hydroxy-hexa-decanoyl-ACP hydro-lyase | 15-methyl-3-hydroxy-hexa-decanoyl-ACP -> 15-methyl-trans-hexa-dec-2-enoyl-ACP + H2O | cytoplasm | 4.2.1.59 | - | -
15-methyl-trans-hexa-dec-2-enoyl-ACPNAD+ oxidoreductase (A-specific) | 15-methyl-trans-hexa-dec-2-enoyl-ACP + H+ + NADH -> 15-methyl-hexa-decanoyl-ACP + NAD+ | cytoplasm | 1.3.1.9 | HMPREF9250_RS10780 | -
4-methyl-3-oxo-hexanoyl-ACPmalonyl-[acyl-carrier-protein] C-acyltransferase (decarboxylating) | 2-methylbutanoyl-ACP,2-methylbutyryl-ACP + H+ + Malonyl-[acyl-carrier protein] -> 4-methyl-3-oxo-hexanoyl-ACP + acyl carrier protein + CO2 | cytoplasm | 2.3.1.41 | HMPREF9250_RS10810 and unknown gene | -
4-methyl-3-oxo-hexanoyl-ACPNADP+ oxidoreductase | 4-methyl-3-oxo-hexanoyl-ACP + H+ + NADPH <-> 4-methyl-3-hydroxy-hexanoyl-ACP + NADP+ | cytoplasm | 1.1.1.100 | HMPREF9250_RS10820 | -
4-methyl-3-hydroxy-hexanoyl-ACP hydro-lyase | 4-methyl-3-hydroxy-hexanoyl-ACP -> 4-methyl-trans-hex-2-enoyl-ACP + H2O | cytoplasm | 4.2.1.59 | - | -
4-methyl-trans-hex-2-enoyl-ACPNAD+ oxidoreductase (A-specific) | 4-methyl-trans-hex-2-enoyl-ACP + H+ + NADH -> 4-methyl-hexanoyl-ACP + NAD+ | cytoplasm | 1.3.1.9 | HMPREF9250_RS10780 | -
4-methyl-hexanoyl-ACPmalonyl-[acyl-carrier-protein] C-acyltransferase (decarboxylating) | 4-methyl-hexanoyl-ACP + H+ + Malonyl-[acyl-carrier protein] -> 6-methyl-3-oxo-octanoyl-ACP + acyl carrier protein + CO2 | cytoplasm | 2.3.1.41 | unknown gene and HMPREF9250_RS10810 | -
6-methyl-3-oxo-octanoyl-ACPNADP+ oxidoreductase | 6-methyl-3-oxo-octanoyl-ACP + H+ + NADPH <-> 6-methyl-3-hydroxy-octanoyl-ACP + NADP+ | cytoplasm | 1.1.1.100 | HMPREF9250_RS10820 | -
6-methyl-3-hydroxy-octanoyl-ACP hydro-lyase | 6-methyl-3-hydroxy-octanoyl-ACP -> 6-methyl-trans-oct-2-enoyl-ACP + H2O | cytoplasm | 4.2.1.59 | - | -
6-methyl-trans-oct-2-enoyl-ACPNAD+ oxidoreductase (A-specific) | 6-methyl-trans-oct-2-enoyl-ACP + H+ + NADH -> 6-methyl-octanoyl-ACP + NAD+ | cytoplasm | 1.3.1.9 | HMPREF9250_RS10780 | -
6-methyl-octanoyl-ACPmalonyl-[acyl-carrier-protein] C-acyltransferase (decarboxylating) | 6-methyl-octanoyl-ACP + H+ + Malonyl-[acyl-carrier protein] -> 8-methyl-3-oxo-decanoyl-ACP + acyl carrier protein + CO2 | cytoplasm | 2.3.1.41 | unknown gene and HMPREF9250_RS10810 | -
8-methyl-3-oxo-decanoyl-ACPNADP+ oxidoreductase | 8-methyl-3-oxo-decanoyl-ACP + H+ + NADPH <-> 8-methyl-3-hydroxy-decanoyl-ACP + NADP+ | cytoplasm | 1.1.1.100 | HMPREF9250_RS10820 | -
8-methyl-3-hydroxy-decanoyl-ACP hydro-lyase | 8-methyl-3-hydroxy-decanoyl-ACP -> 8-methyl-trans-dec-2-enoyl-ACP + H2O | cytoplasm | 4.2.1.59 | - | -
8-methyl-trans-dec-2-enoyl-ACPNAD+ oxidoreductase (A-specific) | 8-methyl-trans-dec-2-enoyl-ACP + H+ + NADH -> 8-methyl-decanoyl-ACP + NAD+ | cytoplasm | 1.3.1.9 | HMPREF9250_RS10780 | -
8-methyl-decanoyl-ACPmalonyl-[acyl-carrier-protein] C-acyltransferase (decarboxylating) | 8-methyl-decanoyl-ACP + H+ + Malonyl-[acyl-carrier protein] -> 10-methyl-3-oxo-dodecanoyl-ACP + acyl carrier protein + CO2 | cytoplasm | 2.3.1.41 | unknown gene and HMPREF9250_RS10810 | -
10-methyl-3-oxo-dodecanoyl-ACPNADP+ oxidoreductase | 10-methyl-3-oxo-dodecanoyl-ACP + H+ + NADPH <-> 10-methyl-3-hydroxy-dodecanoyl-ACP + NADP+ | cytoplasm | 1.1.1.100 | HMPREF9250_RS10820 | -
10-methyl-3-hydroxy-dodecanoyl-ACP hydro-lyase | 10-methyl-3-hydroxy-dodecanoyl-ACP -> 10-methyl-trans-dodec-2-enoyl-ACP + H2O | cytoplasm | 4.2.1.59 | - | -
10-methyl-trans-dodec-2-enoyl-ACPNAD+ oxidoreductase (A-specific) | 10-methyl-trans-dodec-2-enoyl-ACP + H+ + NADH -> 10-methyl-dodecanoyl-ACP + NAD+ | cytoplasm | 1.3.1.9 | HMPREF9250_RS10780 | -
10-methyl-dodecanoyl-ACPmalonyl-[acyl-carrier-protein] C-acyltransferase (decarboxylating) | 10-methyl-dodecanoyl-ACP + H+ + Malonyl-[acyl-carrier protein] -> 12-methyl-3-oxo-tetra-decanoyl-ACP + acyl carrier protein + CO2 | cytoplasm | 2.3.1.41 | HMPREF9250_RS10810 and unknown gene | -
12-methyl-3-oxo-tetra-decanoyl-ACPNADP+ oxidoreductase | 12-methyl-3-oxo-tetra-decanoyl-ACP + H+ + NADPH <-> 12-methyl-3-hydroxy-tetra-decanoyl-ACP + NADP+ | cytoplasm | 1.1.1.100 | HMPREF9250_RS10820 | -
12-methyl-3-hydroxy-tetra-decanoyl-ACP hydro-lyase | 12-methyl-3-hydroxy-tetra-decanoyl-ACP -> 12-methyl-trans-tetra-dec-2-enoyl-ACP + H2O | cytoplasm | 4.2.1.59 | - | -
12-methyl-trans-tetra-dec-2-enoyl-ACPNAD+ oxidoreductase (A-specific) | 12-methyl-trans-tetra-dec-2-enoyl-ACP + H+ + NADH -> 12-methyl-tetra-decanoyl-ACP + NAD+ | cytoplasm | 1.3.1.9 | HMPREF9250_RS10780 | -
12-methyl-tetra-decanoyl-ACPmalonyl-[acyl-carrier-protein] C-acyltransferase (decarboxylating) | 12-methyl-tetra-decanoyl-ACP + H+ + Malonyl-[acyl-carrier protein] -> 14-methyl-3-oxo-hexa-decanoyl-ACP + acyl carrier protein + CO2 | cytoplasm | 2.3.1.41 | unknown gene and HMPREF9250_RS10810 | -
14-methyl-3-oxo-hexa-decanoyl-ACPNADP+ oxidoreductase | 14-methyl-3-oxo-hexa-decanoyl-ACP + H+ + NADPH <-> 14-methyl-3-hydroxy-hexa-decanoyl-ACP + NADP+ | cytoplasm | 1.1.1.100 | HMPREF9250_RS10820 | -
14-methyl-3-hydroxy-hexa-decanoyl-ACP hydro-lyase | 14-methyl-3-hydroxy-hexa-decanoyl-ACP -> 14-methyl-trans-hexa-dec-2-enoyl-ACP + H2O | cytoplasm | 4.2.1.59 | - | -
14-methyl-trans-hexa-dec-2-enoyl-ACPNAD+ oxidoreductase (A-specific) | 14-methyl-trans-hexa-dec-2-enoyl-ACP + H+ + NADH -> 14-methyl-hexa-decanoyl-ACP + NAD+ | cytoplasm | 1.3.1.9 | HMPREF9250_RS10780 | -
enoyl-[acyl-carrier-protein] reductase (NADH) (n-C10:0) | H+ + NADH + trans-Dec-2-enoyl-[acyl-carrier protein] -> Decanoyl-ACP (n-C10:0ACP) + NAD+ | cytoplasm | 1.3.1.9 | HMPREF9250_RS10780 | -
3-oxoacyl-[acyl-carrier-protein] synthase (n-C12:0) | Decanoyl-ACP (n-C10:0ACP) + H+ + Malonyl-[acyl-carrier protein] -> 3-Oxododecanoyl-[acyl-carrier protein] + acyl carrier protein + CO2 | cytoplasm | 2.3.1.41 | HMPREF9250_RS10810 and unknown gene | -
3-oxoacyl-[acyl-carrier-protein] reductase (n-C12:0) | 3-Oxododecanoyl-[acyl-carrier protein] + H+ + NADPH <-> (R)-3-Hydroxydodecanoyl-[acyl-carrier protein] + NADP+ | cytoplasm | 1.1.1.100 | HMPREF9250_RS10820 | -
10-methyl-trans-undec-2-enoyl-ACPNAD+ oxidoreductase (A-specific) | 10-methyl-trans-undec-2-enoyl-ACP + H+ + NADH -> 10-methyl-undecanoyl-ACP + NAD+ | cytoplasm | 1.3.1.9 | HMPREF9250_RS10780 | -
10-methyl-undecanoyl-ACPmalonyl-[acyl-carrier-protein] C-acyltransferase (decarboxylating) | 10-methyl-undecanoyl-ACP + H+ + Malonyl-[acyl-carrier protein] -> 12-methyl-3-oxo-tridecanoyl-ACP + acyl carrier protein + CO2 | cytoplasm | 2.3.1.41 | unknown gene and HMPREF9250_RS10810 | -
12-methyl-3-oxo-tridecanoyl-ACPNADP+ oxidoreductase | 12-methyl-3-oxo-tridecanoyl-ACP + H+ + NADPH <-> 12-methyl-3-hydroxy-tridecanoyl-ACP + NADP+ | cytoplasm | 1.1.1.100 | HMPREF9250_RS10820 | -
enoyl-[acyl-carrier-protein] reductase (NADH) (n-C12:0) | H+ + NADH + trans-Dodec-2-enoyl-[acyl-carrier protein] -> Dodecanoyl-ACP (n-C12:0ACP) + NAD+ | cytoplasm | 1.3.1.9 | HMPREF9250_RS10780 | -
3-oxoacyl-[acyl-carrier-protein] synthase (n-C14:0) | Dodecanoyl-ACP (n-C12:0ACP) + H+ + Malonyl-[acyl-carrier protein] -> 3-Oxotetradecanoyl-[acyl-carrier protein] + acyl carrier protein + CO2 | cytoplasm | 2.3.1.41 | HMPREF9250_RS10810 and unknown gene | -
3-oxoacyl-[acyl-carrier-protein] reductase (n-C14:0) | 3-Oxotetradecanoyl-[acyl-carrier protein] + H+ + NADPH <-> (R)-3-Hydroxytetradecanoyl-[acyl-carrier protein] + NADP+ | cytoplasm | 1.1.1.100 | HMPREF9250_RS10820 | -
12-methyl-trans-tridec-2-enoyl-ACPNAD+ oxidoreductase (A-specific) | 12-methyl-trans-tridec-2-enoyl-ACP + H+ + NADH -> 12-methyl-tridecanoyl-ACP + NAD+ | cytoplasm | 1.3.1.9 | HMPREF9250_RS10780 | -
12-methyl-tridecanoyl-ACPmalonyl-[acyl-carrier-protein] C-acyltransferase (decarboxylating) | 12-methyl-tridecanoyl-ACP + H+ + Malonyl-[acyl-carrier protein] -> 14-methyl-3-oxo-pentadecanoyl-ACP + acyl carrier protein + CO2 | cytoplasm | 2.3.1.41 | HMPREF9250_RS10810 and unknown gene | -
14-methyl-3-oxo-pentadecanoyl-ACPNADP+ oxidoreductase | 14-methyl-3-oxo-pentadecanoyl-ACP + H+ + NADPH <-> 14-methyl-3-hydroxy-pentadecanoyl-ACP + NADP+ | cytoplasm | 1.1.1.100 | HMPREF9250_RS10820 | -
enoyl-[acyl-carrier-protein] reductase (NADH) (n-C14:0) | H+ + NADH + trans-Tetradec-2-enoyl-[acyl-carrier protein] -> Myristoyl-ACP (n-C14:0ACP) + NAD+ | cytoplasm | 1.3.1.9 | HMPREF9250_RS10780 | -
3-oxoacyl-[acyl-carrier-protein] synthase (n-C16:0) | H+ + Malonyl-[acyl-carrier protein] + Myristoyl-ACP (n-C14:0ACP) -> 3-Oxohexadecanoyl-[acyl-carrier protein] + acyl carrier protein + CO2 | cytoplasm | 2.3.1.41 | unknown gene and HMPREF9250_RS10810 | -
3-oxoacyl-[acyl-carrier-protein] reductase (n-C16:0) | 3-Oxohexadecanoyl-[acyl-carrier protein] + H+ + NADPH <-> R-3-hydroxypalmitoyl-[acyl-carrier protein] + NADP+ | cytoplasm | 1.1.1.100 | HMPREF9250_RS10820 | -
14-methyl-trans-pentadec-2-enoyl-ACPNAD+ oxidoreductase (A-specific) | 14-methyl-trans-pentadec-2-enoyl-ACP + H+ + NADH -> 14-methyl-pentadecanoyl-ACP + NAD+ | cytoplasm | 1.3.1.9 | HMPREF9250_RS10780 | -
enoyl-[acyl-carrier-protein] reductase (NADH) (n-C16:0) | H+ + NADH + trans-Hexadec-2-enoyl-[acyl-carrier protein] -> NAD+ + Palmitoyl-ACP (n-C16:0ACP) | cytoplasm | 1.3.1.9 | HMPREF9250_RS10780 | -
3-oxoacyl-[acyl-carrier-protein] synthase (n-C18:0) | H+ + Malonyl-[acyl-carrier protein] + Palmitoyl-ACP (n-C16:0ACP) -> 3-Oxooctadecanoyl-[acyl-carrier protein] + acyl carrier protein + CO2 | cytoplasm | 2.3.1.41 | HMPREF9250_RS10810 and unknown gene | -
3-oxoacyl-[acyl-carrier-protein] reductase (n-C18:0) | 3-Oxooctadecanoyl-[acyl-carrier protein] + H+ + NADPH <-> (R)-3-Hydroxyoctadecanoyl-[acyl-carrier protein] + NADP+ | cytoplasm | 1.1.1.100 | HMPREF9250_RS10820 | -
enoyl-[acyl-carrier-protein] reductase (NADH) (n-C18:0) | H+ + NADH + trans-octadec-2-enoyl-[acyl-carrier protein] -> NAD+ + Octadecanoyl-ACP (n-C18:0ACP) | cytoplasm | 1.3.1.9 | HMPREF9250_RS10780 | -
enoyl-[acyl-carrier-protein] reductase (NADH) (n-C4:0) | But-2-enoyl-[acyl-carrier protein] + H+ + NADH -> Butyryl-ACP (n-C4:0ACP) + NAD+ | cytoplasm | 1.3.1.9 | HMPREF9250_RS10780 | -
3-oxoacyl-[acyl-carrier-protein] synthase (n-C6:0) | Butyryl-ACP (n-C4:0ACP) + H+ + Malonyl-[acyl-carrier protein] -> 3-Oxohexanoyl-[acyl-carrier protein] + acyl carrier protein + CO2 | cytoplasm | 2.3.1.41 | HMPREF9250_RS10810 and unknown gene | -
3-oxoacyl-[acyl-carrier-protein] reductase (n-C6:0) | 3-Oxohexanoyl-[acyl-carrier protein] + H+ + NADPH <-> (R)-3-Hydroxyhexanoyl-[acyl-carrier protein] + NADP+ | cytoplasm | 1.1.1.100 | HMPREF9250_RS10820 | -
4-methyl-trans-pent-2-enoyl-ACPNAD+ oxidoreductase (A-specific) | 4-methyl-trans-pent-2-enoyl-ACP + H+ + NADH -> 4-methyl-pentanoyl-ACP + NAD+ | cytoplasm | 1.3.1.9 | HMPREF9250_RS10780 | -
4-methyl-pentanoyl-ACPmalonyl-[acyl-carrier-protein] C-acyltransferase (decarboxylating) | 4-methyl-pentanoyl-ACP + H+ + Malonyl-[acyl-carrier protein] -> 6-methyl-3-oxo-heptanoyl-ACP + acyl carrier protein + CO2 | cytoplasm | 2.3.1.41 | unknown gene and HMPREF9250_RS10810 | -
6-methyl-3-oxo-heptanoyl-ACPNADP+ oxidoreductase | 6-methyl-3-oxo-heptanoyl-ACP + H+ + NADPH <-> 6-methyl-3-hydroxy-heptanoyl-ACP + NADP+ | cytoplasm | 1.1.1.100 | HMPREF9250_RS10820 | -
enoyl-[acyl-carrier-protein] reductase (NADH) (n-C6:0) | H+ + NADH + trans-Hex-2-enoyl-[acyl-carrier protein] -> Hexanoyl-ACP (n-C6:0ACP) + NAD+ | cytoplasm | 1.3.1.9 | HMPREF9250_RS10780 | -
3-oxoacyl-[acyl-carrier-protein] synthase (n-C8:0) | H+ + Hexanoyl-ACP (n-C6:0ACP) + Malonyl-[acyl-carrier protein] -> 3-Oxooctanoyl-[acyl-carrier protein] + acyl carrier protein + CO2 | cytoplasm | 2.3.1.41 | HMPREF9250_RS10810 and unknown gene | -
3-oxoacyl-[acyl-carrier-protein] reductase (n-C8:0) | 3-Oxooctanoyl-[acyl-carrier protein] + H+ + NADPH <-> (R)-3-Hydroxyoctanoyl-[acyl-carrier protein] + NADP+ | cytoplasm | 1.1.1.100 | HMPREF9250_RS10820 | -
6-methyl-trans-hept-2-enoyl-ACPNAD+ oxidoreductase (A-specific) | 6-methyl-trans-hept-2-enoyl-ACP + H+ + NADH -> 6-methyl-heptanoyl-ACP + NAD+ | cytoplasm | 1.3.1.9 | HMPREF9250_RS10780 | -
6-methyl-heptanoyl-ACPmalonyl-[acyl-carrier-protein] C-acyltransferase (decarboxylating) | 6-methyl-heptanoyl-ACP + H+ + Malonyl-[acyl-carrier protein] -> 8-methyl-3-oxo-nonanoyl-ACP + acyl carrier protein + CO2 | cytoplasm | 2.3.1.41 | unknown gene and HMPREF9250_RS10810 | -
8-methyl-3-oxo-nonanoyl-ACPNADP+ oxidoreductase | 8-methyl-3-oxo-nonanoyl-ACP + H+ + NADPH <-> 8-methyl-3-hydroxy-nonanoyl-ACP + NADP+ | cytoplasm | 1.1.1.100 | HMPREF9250_RS10820 | -
enoyl-[acyl-carrier-protein] reductase (NADH) (n-C8:0) | H+ + NADH + trans-Oct-2-enoyl-[acyl-carrier protein] -> NAD+ + Octanoyl-ACP (n-C8:0ACP) | cytoplasm | 1.3.1.9 | HMPREF9250_RS10780 | -
3-oxoacyl-[acyl-carrier-protein] synthase (n-C10:0) | H+ + Malonyl-[acyl-carrier protein] + Octanoyl-ACP (n-C8:0ACP) -> 3-Oxodecanoyl-[acyl-carrier protein] + acyl carrier protein + CO2 | cytoplasm | 2.3.1.41 | HMPREF9250_RS10810 and unknown gene | -
3-oxoacyl-[acyl-carrier-protein] reductase (n-C10:0) | 3-Oxodecanoyl-[acyl-carrier protein] + H+ + NADPH <-> (R)-3-Hydroxydecanoyl-[acyl-carrier protein] + NADP+ | cytoplasm | 1.1.1.100 | HMPREF9250_RS10820 | -
8-methyl-trans-non-2-enoyl-ACPNAD+ oxidoreductase (A-specific) | 8-methyl-trans-non-2-enoyl-ACP + H+ + NADH -> 8-methyl-nonanoyl-ACP + NAD+ | cytoplasm | 1.3.1.9 | HMPREF9250_RS10780 | -
8-methyl-nonanoyl-ACPmalonyl-[acyl-carrier-protein] C-acyltransferase (decarboxylating) | 8-methyl-nonanoyl-ACP + H+ + Malonyl-[acyl-carrier protein] -> 10-methyl-3-oxo-undecanoyl-ACP + acyl carrier protein + CO2 | cytoplasm | 2.3.1.41 | unknown gene and HMPREF9250_RS10810 | -
10-methyl-3-oxo-undecanoyl-ACPNADP+ oxidoreductase | 10-methyl-3-oxo-undecanoyl-ACP + H+ + NADPH <-> 10-methyl-3-hydroxy-undecanoyl-ACP + NADP+ | cytoplasm | 1.1.1.100 | HMPREF9250_RS10820 | -
beta-ketoacyl-ACP synthase | Acetyl-ACP + H+ + Malonyl-[acyl-carrier protein] -> acyl carrier protein + Acetoacetyl-ACP + CO2 | cytoplasm | 2.3.1.41 | unknown gene and HMPREF9250_RS10810 | -
3-oxoacyl-[acyl-carrier-protein] reductase (n-C4:0) | Acetoacetyl-ACP + H+ + NADPH <-> (3R)-3-Hydroxyacyl-[acyl-carrier protein] + NADP+ | cytoplasm | 1.1.1.100 | HMPREF9250_RS10820 | -
Fatty acid biosynthesis (n-C18:0) | Acetoacetyl-ACP + 23 H+ + 7 Malonyl-[acyl-carrier protein] + 16 NADPH -> 7 acyl carrier protein + 7 CO2 + 8 H2O + 16 NADP+ + Octadecanoyl-ACP (n-C18:0ACP) | cytoplasm | - | - | -

Genes: HMPREF9250_RS10820, HMPREF9250_RS10810, HMPREF9250_RS10780